azo_vine (PNNL-CompBio/CONCERTO): Arginine and Proline Metabolism
Organism: an organism or community that the file does not name
34 reactions and 40 genes.

reaction | equation | compartment | EC | gene rule | PMID
ADMDC: Adenosylmethionine decarboxylase | H+ + S-Adenosyl-L-methionine → S-Adenosylmethioninamine + CO2 | cytosol | 4.1.1.50 | Avin_46080 | -
SPMS: Spermidine synthase | S-Adenosylmethioninamine + Putrescine → H+ + 5-Methylthioadenosine + Spermidine | cytosol | 2.5.1.16 | Avin_23820 | -
APCS: Aminopropylcadaverine synthase | 1,5-Diaminopentane + S-Adenosylmethioninamine → H+ + 5-Methylthioadenosine + N-3-aminopropyl-1,5-diaminopentane | cytosol | 2.5.1, 2.5.1.16 | Avin_23820 | -
ACODA: Acetylornithine deacetylase | N2-Acetyl-L-ornithine + H2O → Acetate + Ornithine | cytosol | 3.5.1.14, 3.5.1.16 | Avin_04910 | -
OCBT: Ornithine carbamoyltransferase | Carbamoyl phosphate + Ornithine ⇌ H+ + L-Citrulline + Phosphate | cytosol | 2.1.3.3 | Avin_14030 | -
ARGSS: Argininosuccinate synthase | L-Citrulline + L-Aspartate + ATP → H+ + N(omega)-(L-Arginino)succinate + Diphosphate + AMP | cytosol | 6.3.4.5 | Avin_14080 | -
ARGSL: Argininosuccinate lyase | N(omega)-(L-Arginino)succinate ⇌ L-Arginine + Fumarate | cytosol | 4.3.2.1 | Avin_47620 | -
ARGDC: Arginine decarboxylase | H+ + L-Arginine → Agmatine + CO2 | cytosol | 4.1.1.19 | Avin_29580 or Avin_07050 | -
AST: Arginine succinyltransferase | L-Arginine + Succinyl-CoA → H+ + N2-Succinyl-L-arginine + CoA | cytosol | 2.3.1.109 | Avin_34480 | -
ORNDC: Ornithine Decarboxylase | H+ + Ornithine → Putrescine + CO2 | cytosol | 4.1.1.17 | Avin_12210 or Avin_29240 | -
PTRCTA: Putrescine Transaminase | 2-Oxoglutarate + Putrescine → 4-Aminobutanal + L-Glutamate | cytosol | 2.6.1.29, 2.6.1.82 | Avin_48850 | -
ABUTD: Aminobutyraldehyde dehydrogenase | NAD+ + 4-Aminobutanal + H2O → 2 H+ + 4-Aminobutanoate + NADH | cytosol | 1.2.1.-, 1.2.1.19, 1.2.1.3 | Avin_18440 | -
ABTA: 4-aminobutyrate transaminase | 2-Oxoglutarate + 4-Aminobutanoate → L-Glutamate + Succinic semialdehyde | cytosol | 2.6.1.19 | Avin_46670 or Avin_46670 | -
GLU5K: Glutamate 5-kinase | ATP + L-Glutamate → ADP + L-Glutamate 5-phosphate | cytosol | 2.7.2.11 | Avin_40760 | -
G5SD: Glutamate-5-semialdehyde dehydrogenase | H+ + NADPH + L-Glutamate 5-phosphate → Phosphate + NADP+ + L-Glutamate 5-semialdehyde | cytosol | 1.2.1.41 | Avin_08350 | -
G5SADs: L-glutamate 5-semialdehyde dehydratase (spontaneous) | L-Glutamate 5-semialdehyde → H+ + 1-Pyrroline-5-carboxylate + H2O | cytosol | - | - | -
P5CD: 1-pyrroline-5-carboxylate dehydrogenase | NAD+ + 1-Pyrroline-5-carboxylate + 2 H2O → H+ + L-Glutamate + NADH | cytosol | 1.2.1.88, 1.5.1.12 | Avin_13950 | -
ACOTA: Acetylornithine transaminase | 2-Oxoglutarate + N2-Acetyl-L-ornithine ⇌ N-Acetyl-L-glutamate 5-semialdehyde + L-Glutamate | cytosol | 2.6.1.11 | Avin_34500 or Avin_46670 | -
AGPR: N-acetyl-g-glutamyl-phosphate reductase | N-Acetyl-L-glutamate 5-semialdehyde + Phosphate + NADP+ ⇌ H+ + NADPH + N-Acetyl-L-glutamyl 5-phosphate | cytosol | 1.2.1.38 | Avin_46040 | -
NACODA: N-acetylornithine deacetylase | N-Acetyl-L-glutamate 5-semialdehyde + H2O → Acetate + L-Glutamate 5-semialdehyde | cytosol | - | Avin_04910 | -
ACGS: N-acetylglutamate synthase | Acetyl-CoA + L-Glutamate → H+ + N-Acetyl-L-glutamate + CoA | cytosol | 2.3.1.1 | Avin_04920 | -
ACGK: Acetylglutamate kinase | ATP + N-Acetyl-L-glutamate → ADP + N-Acetyl-L-glutamyl 5-phosphate | cytosol | 2.7.2.8 | Avin_02900 | -
P5CR: Pyrroline-5-carboxylate reductase | 2 H+ + 1-Pyrroline-5-carboxylate + NADPH → NADP+ + L-Proline | cytosol | 1.5.1.2 | Avin_03070 | -
PROD3: Proline dehydrogenase (q8) | Ubiquinone-8 + L-Proline → H+ + Ubiquinol-8 + 1-Pyrroline-5-carboxylate | cytosol | - | Avin_13950 | -
PROD2: Proline dehydrogenase | L-Proline + FAD → H+ + FADH2 + 1-Pyrroline-5-carboxylate | cytosol | 1.5.-.-, 1.5.99.8 | Avin_13950 | -
SSALx: Succinate-semialdehyde dehydrogenase (NAD) | NAD+ + H2O + Succinic semialdehyde → 2 H+ + Succinate + NADH | cytosol | 1.2.1.16, 1.2.1.24 | Avin_18440 or Avin_32220 or Avin_49080 | -
SSALy: Succinate-semialdehyde dehydrogenase (NADP) | NADP+ + H2O + Succinic semialdehyde → 2 H+ + Succinate + NADPH | cytosol | 1.2.1.16, 1.2.1.79 | Avin_32220 or Avin_49080 | -
GHBDHx: Gamma-hydroxybutyrate dehydrogenase (NADH) | H+ + NADH + Succinic semialdehyde ⇌ NAD+ + Gamma-hydroxybutyrate | cytosol | 1.1.1.61 | Avin_10680 or Avin_43390 | -
CBPS: Carbamoyl-phosphate synthase (glutamine-hydrolysing) | 2 ATP + L-Glutamine + Bicarbonate + H2O → 2 H+ + 2 ADP + Phosphate + Carbamoyl phosphate + L-Glutamate | cytosol | 6.3.5.5 | Avin_42940 and Avin_42930 | -
SOTA: Succinylornithine transaminase | 2-Oxoglutarate + N2-Succinyl-L-ornithine → N2-Succinyl-L-glutamate 5-semialdehyde + L-Glutamate | cytosol | 2.6.1.81 | Avin_34500 | -
SGSAD: Succinylglutamic semialdehyde dehydrogenase | N2-Succinyl-L-glutamate 5-semialdehyde + NAD+ + H2O → 2 H+ + N2-Succinyl-L-glutamate + NADH | cytosol | 1.2.1.71 | Avin_08000 or Avin_08700 or Avin_09230 or Avin_10710 or Avin_13860 or Avin_18040 or Avin_31740 or Avin_47960 or Avin_48890 or Avin_50050 | -
ARGDCpp: Arginine decarboxylase | H+ + L-Arginine → Agmatine + CO2 | periplasm | 4.1.1.19 | Avin_07050 | -
AMPTASEPG: Aminopeptidase (pro-gly) | L-Prolinylglycine + H2O → Glycine + L-Proline | cytosol | - | Avin_11650 or Avin_18730 | -
NABTNO: N4 AcetylaminobutanalNAD oxidoreductase | NAD+ + H2O + N4 Acetylaminobutanal → 2 H+ + NADH + 4 Acetamidobutanoate | cytosol | 1.2.1.3 | Avin_47960 | -

Genes: Avin_08350, Avin_48850, Avin_46080, Avin_29580, Avin_07050, Avin_14080, Avin_46040, Avin_23820, Avin_46670, Avin_18440, Avin_32220, Avin_49080, Avin_34480, Avin_04910, Avin_13950, Avin_47620, Avin_42940, Avin_42930, Avin_40760, Avin_03070, Avin_14030, Avin_34500, Avin_08000, Avin_08700, Avin_09230, Avin_10710, Avin_13860, Avin_18040, Avin_31740, Avin_47960, Avin_48890, Avin_50050, Avin_02900, Avin_04920, Avin_12210, Avin_29240, Avin_11650, Avin_18730, Avin_10680, Avin_43390